A KEGG organism pathway
Organism: Rickettsia prowazekii BuV67-CWPP (Prokaryotes > Bacteria > Alphaproteobacteria > Rickettsia)
Genes are placed on KEGG's reference pathway by orthology. The organism may not use every step.

[Reactions]
  Thiamin diphosphate => Thiamin triphosphate. Thiamin diphosphate + ADP <=> Thiamin triphosphate + AMP (R11319, EC 2.7.4.3). Catalysed by adenylate kinase: adk (MA1_03060).
  [Enzyme]-cysteine + L-Cysteine => [Enzyme]-S-sulfanylcysteine. [Enzyme]-cysteine + L-Cysteine <=> [Enzyme]-S-sulfanylcysteine + L-Alanine (R07460, EC 2.8.1.7). Catalysed by cysteine desulfurase: MA1_02350, MA1_02355.

Name of this pathway: Thiamine metabolism - Rickettsia prowazekii BuV67-CWPP
KEGG pathway rpo00730
Class: Metabolism > Metabolism of cofactors and vitamins
